Biosynthesis of secondary metabolites - Deinococcus radiopugnans (part 1 of 2)
KEGG pathway dsw01110
Organism: Deinococcus radiopugnans (Prokaryotes > Bacteria > Deinococcota > Deinococcus)
Projected from a reference pathway through KEGG orthologs, so not all of it need apply to this organism.
Class: Pathway map

C5 isoprenoid biosynthesis, non-mevalonate pathway (module M00096, complete in this genome):
1) D-Glyceraldehyde 3-phosphate + Pyruvate <=> 1-Deoxy-D-xylulose 5-phosphate. Pyruvate + D-Glyceraldehyde 3-phosphate <=> 1-Deoxy-D-xylulose 5-phosphate + CO2 (R05636, EC 2.2.1.7). Catalysed by 1-deoxy-D-xylulose-5-phosphate synthase: QR90_03265.
2) 1-Deoxy-D-xylulose 5-phosphate <=> 2-C-Methyl-D-erythritol 4-phosphate. 2-C-Methyl-D-erythritol 4-phosphate + NADP+ <=> 1-Deoxy-D-xylulose 5-phosphate + NADPH + H+ (R05688, EC 1.1.1.267). Catalysed by 1-deoxy-D-xylulose-5-phosphate reductoisomerase: QR90_06110.
3) 2-C-Methyl-D-erythritol 4-phosphate <=> 4-(Cytidine 5'-diphospho)-2-C-methyl-D-erythritol. 2-C-Methyl-D-erythritol 4-phosphate + CTP <=> 4-(Cytidine 5'-diphospho)-2-C-methyl-D-erythritol + Diphosphate (R05633, EC 2.7.7.60). Catalysed by 2-C-methyl-D-erythritol 4-phosphate cytidylyltransferase: QR90_09755.
4) 4-(Cytidine 5'-diphospho)-2-C-methyl-D-erythritol <=> 2-Phospho-4-(cytidine 5'-diphospho)-2-C-methyl-D-erythritol. 4-(Cytidine 5'-diphospho)-2-C-methyl-D-erythritol + ATP <=> 2-Phospho-4-(cytidine 5'-diphospho)-2-C-methyl-D-erythritol + ADP (R05634, EC 2.7.1.148). Catalysed by 4-diphosphocytidyl-2-C-methyl-D-erythritol kinase: QR90_09750.
5) 2-Phospho-4-(cytidine 5'-diphospho)-2-C-methyl-D-erythritol <=> 2-C-Methyl-D-erythritol 2,4-cyclodiphosphate. 2-Phospho-4-(cytidine 5'-diphospho)-2-C-methyl-D-erythritol <=> 2-C-Methyl-D-erythritol 2,4-cyclodiphosphate + CMP (R05637, EC 4.6.1.12). Catalysed by 2-C-methyl-D-erythritol 2,4-cyclodiphosphate synthase: QR90_15300.
6) 2-C-Methyl-D-erythritol 2,4-cyclodiphosphate <=> 1-Hydroxy-2-methyl-2-butenyl 4-diphosphate. 2-C-Methyl-D-erythritol 2,4-cyclodiphosphate + 2 Reduced ferredoxin <=> 1-Hydroxy-2-methyl-2-butenyl 4-diphosphate + H2O + 2 Oxidized ferredoxin (R08689, EC 1.17.7.1). Catalysed by (E)-4-hydroxy-3-methylbut-2-enyl-diphosphate synthase: ispG (QR90_10435). Alternatively: 1-Hydroxy-2-methyl-2-butenyl 4-diphosphate + H2O + Oxidized flavodoxin <=> 2-C-Methyl-D-erythritol 2,4-cyclodiphosphate + Reduced flavodoxin (R10859, EC 1.17.7.3). Catalysed by (E)-4-hydroxy-3-methylbut-2-enyl-diphosphate synthase: ispG.
7) 1-Hydroxy-2-methyl-2-butenyl 4-diphosphate <=> Isopentenyl diphosphate. 1-Hydroxy-2-methyl-2-butenyl 4-diphosphate + 2 Reduced ferredoxin + 2 H+ <=> Isopentenyl diphosphate + 2 Oxidized ferredoxin + H2O (R05884, EC 1.17.7.4). Catalysed by 4-hydroxy-3-methylbut-2-en-1-yl diphosphate reductase: QR90_03985.
8) Isopentenyl diphosphate <=> Dimethylallyl diphosphate (R01123, EC 5.3.3.2). Catalysed by isopentenyl-diphosphate Delta-isomerase: QR90_03330.

Tryptophan biosynthesis, chorismate => tryptophan (module M00023, complete in this genome):
1) Chorismate <=> Anthranilate. Chorismate + Ammonia <=> Anthranilate + Pyruvate + H2O (R00985, EC 4.1.3.27). Catalysed by anthranilate synthase component I: QR90_02320; anthranilate synthase component II: QR90_02330. Alternatively: Chorismate + L-Glutamine <=> Anthranilate + Pyruvate + L-Glutamate (R00986, EC 4.1.3.27). Catalysed by anthranilate synthase component I: QR90_02320; anthranilate synthase component II: QR90_02330.
2) Anthranilate <=> N-(5-Phospho-D-ribosyl)anthranilate. N-(5-Phospho-D-ribosyl)anthranilate + Diphosphate <=> Anthranilate + 5-Phospho-alpha-D-ribose 1-diphosphate (R01073, EC 2.4.2.18). Catalysed by anthranilate phosphoribosyltransferase: QR90_02335.
3) N-(5-Phospho-D-ribosyl)anthranilate <=> 1-(2-Carboxyphenylamino)-1-deoxy-D-ribulose 5-phosphate (R03509, EC 5.3.1.24). Catalysed by phosphoribosylanthranilate isomerase: QR90_14480; phosphoribosyl isomerase A: QR90_08120.
4) 1-(2-Carboxyphenylamino)-1-deoxy-D-ribulose 5-phosphate <=> Indoleglycerol phosphate. 1-(2-Carboxyphenylamino)-1-deoxy-D-ribulose 5-phosphate <=> Indoleglycerol phosphate + CO2 + H2O (R03508, EC 4.1.1.48). Catalysed by indole-3-glycerol phosphate synthase: QR90_02700.
5) Indoleglycerol phosphate <=> L-Tryptophan. L-Serine + Indoleglycerol phosphate <=> L-Tryptophan + D-Glyceraldehyde 3-phosphate + H2O (R02722, EC 4.2.1.20). Catalysed by tryptophan synthase alpha chain: QR90_11695; tryptophan synthase beta chain: QR90_11700.

Glyoxylate cycle (module M00012, complete in this genome):
1) Acetyl-CoA + Oxaloacetate <=> Citrate. Citrate + CoA <=> Acetyl-CoA + H2O + Oxaloacetate (R00351, EC 2.3.3.1). Catalysed by citrate synthase: QR90_12965, QR90_14775.
2) Citrate <=> cis-Aconitate. Citrate <=> cis-Aconitate + H2O (R01325, EC 4.2.1.3). Catalysed by aconitate hydratase: QR90_12365.
3) cis-Aconitate <=> Isocitrate. Isocitrate <=> cis-Aconitate + H2O (R01900, EC 4.2.1.3). Catalysed by aconitate hydratase: QR90_12365.
4) Isocitrate <=> Glyoxylate. Isocitrate <=> Succinate + Glyoxylate (R00479, EC 4.1.3.1). Catalysed by isocitrate/methylisocitrate lyase: QR90_13710.
5) Acetyl-CoA + Glyoxylate <=> (S)-Malate. (S)-Malate + CoA <=> Acetyl-CoA + H2O + Glyoxylate (R00472, EC 2.3.3.9). Catalysed by malate synthase: QR90_16200, QR90_16210.
6) (S)-Malate <=> Oxaloacetate. (S)-Malate + NAD+ <=> Oxaloacetate + NADH + H+ (R00342, EC 1.1.1.37). Catalysed by malate dehydrogenase: QR90_14795.

Threonine biosynthesis, aspartate => homoserine => threonine (module M00018, complete in this genome):
1) L-Aspartate <=> 4-Phospho-L-aspartate. ATP + L-Aspartate <=> ADP + 4-Phospho-L-aspartate (R00480, EC 2.7.2.4). Catalysed by aspartate kinase: QR90_07850.
2) 4-Phospho-L-aspartate <=> L-Aspartate 4-semialdehyde. L-Aspartate 4-semialdehyde + Orthophosphate + NADP+ <=> 4-Phospho-L-aspartate + NADPH + H+ (R02291, EC 1.2.1.11). Catalysed by aspartate-semialdehyde dehydrogenase: QR90_00280.
3) L-Aspartate 4-semialdehyde <=> L-Homoserine. L-Homoserine + NAD+ <=> L-Aspartate 4-semialdehyde + NADH + H+ (R01773, EC 1.1.1.3). Catalysed by homoserine dehydrogenase: QR90_16130. Alternatively: L-Homoserine + NADP+ <=> L-Aspartate 4-semialdehyde + NADPH + H+ (R01775, EC 1.1.1.3). Catalysed by homoserine dehydrogenase: QR90_16130.
4) L-Homoserine <=> O-Phospho-L-homoserine. ATP + L-Homoserine <=> ADP + O-Phospho-L-homoserine (R01771, EC 2.7.1.39). Catalysed by homoserine kinase: QR90_15865; homoserine kinase type II: QR90_07415.
5) O-Phospho-L-homoserine <=> L-Threonine. O-Phospho-L-homoserine + H2O <=> L-Threonine + Orthophosphate (R01466, EC 4.2.3.1). Catalysed by threonine synthase: QR90_01470.

Lycopene biosynthesis, geranylgeranyl-PP => lycopene (module M00097, complete in this genome):
1) Geranylgeranyl diphosphate <=> Prephytoene diphosphate. 2 Geranylgeranyl diphosphate <=> Diphosphate + Prephytoene diphosphate (R02065, EC 2.5.1.32). Catalysed by 15-cis-phytoene synthase: QR90_03795.
2) Prephytoene diphosphate <=> 15-cis-Phytoene. Prephytoene diphosphate <=> Diphosphate + 15-cis-Phytoene (R04218, EC 2.5.1.32). Catalysed by 15-cis-phytoene synthase: QR90_03795.
3) 15-cis-Phytoene <=> 15,9'-dicis-Phytofluene. Reaction R09653. No gene is listed for this step.
4) 15,9'-dicis-Phytofluene <=> 9,15,9'-tricis-zeta-Carotene. Reaction R09654. No gene is listed for this step.
5) 9,15,9'-tricis-zeta-Carotene <=> 9,9'-dicis-zeta-Carotene. Reaction R09655. No gene is listed for this step.
6) 9,9'-dicis-zeta-Carotene <=> 7,9,9'-tricis-Neurosporene. Reaction R09656. No gene is listed for this step.
7) 7,9,9'-tricis-Neurosporene <=> 7,9,7',9'-tetracis-Lycopene. Reaction R09658. No gene is listed for this step.
8) 7,9,7',9'-tetracis-Lycopene <=> Lycopene. Reaction R07512. No gene is listed for this step.
9) From the product of step 2: 15-cis-Phytoene <=> all-trans-Phytofluene. 15-cis-Phytoene + Acceptor <=> all-trans-Phytofluene + Reduced acceptor (R09692, EC 1.3.99.28, 1.3.99.29, 1.3.99.31). Catalysed by phytoene desaturase: QR90_10400.
10) all-trans-Phytofluene <=> all-trans-zeta-Carotene. all-trans-Phytofluene + Acceptor <=> all-trans-zeta-Carotene + Reduced acceptor (R04787, EC 1.3.99.28, 1.3.99.29, 1.3.99.31). Catalysed by phytoene desaturase: QR90_10400.
11) all-trans-zeta-Carotene <=> all-trans-Neurosporene. all-trans-zeta-Carotene + Reduced acceptor + Oxygen <=> all-trans-Neurosporene + 2 H2O + Acceptor (R04798, EC 1.3.99.26, 1.3.99.28, 1.3.99.31). Catalysed by phytoene desaturase: QR90_10400.
12) all-trans-Neurosporene <=> Lycopene. all-trans-Neurosporene + Reduced acceptor + Oxygen <=> Lycopene + Acceptor + 2 H2O (R04800, EC 1.3.99.26, 1.3.99.31). Catalysed by phytoene desaturase: QR90_10400.

dTDP-L-Rha biosynthesis, Glc-1P => dTDP-L-Rha (module M00793, complete in this genome):
1) D-Glucose 1-phosphate <=> dTDP-glucose. dTTP + D-Glucose 1-phosphate <=> Diphosphate + dTDP-glucose (R02328, EC 2.7.7.24). Catalysed by glucose-1-phosphate thymidylyltransferase: QR90_13285, QR90_13375.
2) dTDP-glucose <=> dTDP-4-oxo-6-deoxy-D-glucose. dTDP-glucose <=> dTDP-4-oxo-6-deoxy-D-glucose + H2O (R06513, EC 4.2.1.46). Catalysed by dTDP-glucose 4,6-dehydratase: QR90_13290.
3) dTDP-4-oxo-6-deoxy-D-glucose <=> dTDP-4-dehydro-beta-L-rhamnose (R06514, EC 5.1.3.13). Catalysed by dTDP-4-dehydrorhamnose 3,5-epimerase: QR90_13280.
4) dTDP-4-dehydro-beta-L-rhamnose <=> dTDP-L-rhamnose. dTDP-L-rhamnose + NADP+ <=> dTDP-4-dehydro-beta-L-rhamnose + NADPH + H+ (R02777, EC 1.1.1.133). Catalysed by dTDP-4-dehydrorhamnose reductase: QR90_13275.

C10-C20 isoprenoid biosynthesis, bacteria (module M00364, complete in this genome):
1) Dimethylallyl diphosphate + Isopentenyl diphosphate <=> Geranyl diphosphate. Dimethylallyl diphosphate + Isopentenyl diphosphate <=> Diphosphate + Geranyl diphosphate (R01658, EC 2.5.1.1). Catalysed by geranylgeranyl diphosphate synthase, type II: QR90_10515.
2) Geranyl diphosphate + Isopentenyl diphosphate <=> trans,trans-Farnesyl diphosphate. Geranyl diphosphate + Isopentenyl diphosphate <=> Diphosphate + trans,trans-Farnesyl diphosphate (R02003, EC 2.5.1.10). Catalysed by geranylgeranyl diphosphate synthase, type II: QR90_10515.
3) trans,trans-Farnesyl diphosphate + Isopentenyl diphosphate <=> Geranylgeranyl diphosphate. trans,trans-Farnesyl diphosphate + Isopentenyl diphosphate <=> Diphosphate + Geranylgeranyl diphosphate (R02061, EC 2.5.1.29). Catalysed by geranylgeranyl diphosphate synthase, type II: QR90_10515.

Valine/isoleucine biosynthesis, pyruvate => valine / 2-oxobutanoate => isoleucine (module M00019, partly present):
1) Pyruvate <=> (S)-2-Acetolactate. (S)-2-Acetolactate + CO2 <=> 2 Pyruvate (R00226, EC 2.2.1.6). Catalysed by acetolactate synthase I/III small subunit: QR90_09650.
2) (S)-2-Acetolactate <=> 3-Hydroxy-3-methyl-2-oxobutanoic acid (R05071, EC 1.1.1.86). Catalysed by ketol-acid reductoisomerase: QR90_09655.
3) 3-Hydroxy-3-methyl-2-oxobutanoic acid <=> (R)-2,3-Dihydroxy-3-methylbutanoate. (R)-2,3-Dihydroxy-3-methylbutanoate + NADP+ <=> 3-Hydroxy-3-methyl-2-oxobutanoic acid + NADPH + H+ (R04440, EC 1.1.1.86). Catalysed by ketol-acid reductoisomerase: QR90_09655.
  Alternative to steps 2-3: (S)-2-Acetolactate => (R)-2,3-Dihydroxy-3-methylbutanoate. (R)-2,3-Dihydroxy-3-methylbutanoate + NADP+ <=> (S)-2-Acetolactate + NADPH + H+ (R04439, EC 1.1.1.86). Catalysed by ketol-acid reductoisomerase: QR90_09655.
4) (R)-2,3-Dihydroxy-3-methylbutanoate <=> 3-Methyl-2-oxobutanoic acid. (R)-2,3-Dihydroxy-3-methylbutanoate <=> 3-Methyl-2-oxobutanoic acid + H2O (R04441, EC 4.2.1.9). Catalysed by dihydroxy-acid dehydratase: QR90_02690.
5) 3-Methyl-2-oxobutanoic acid <=> L-Valine. L-Valine + 2-Oxoglutarate <=> 3-Methyl-2-oxobutanoic acid + L-Glutamate (R01214, EC 2.6.1.42). Catalysed by branched-chain amino acid aminotransferase: QR90_10210.
6) New starting compound: 2-Oxobutanoate <=> (S)-2-Aceto-2-hydroxybutanoate. Pyruvate + 2-Oxobutanoate <=> (S)-2-Aceto-2-hydroxybutanoate + CO2 (R08648, EC 2.2.1.6). Catalysed by acetolactate synthase I/III small subunit: QR90_09650.
7) (S)-2-Aceto-2-hydroxybutanoate <=> (R)-3-Hydroxy-3-methyl-2-oxopentanoate (R05069, EC 1.1.1.86). Catalysed by ketol-acid reductoisomerase: QR90_09655.
8) (R)-3-Hydroxy-3-methyl-2-oxopentanoate <=> (R)-2,3-Dihydroxy-3-methylpentanoate. (R)-2,3-Dihydroxy-3-methylpentanoate + NADP+ <=> (R)-3-Hydroxy-3-methyl-2-oxopentanoate + NADPH + H+ (R05068, EC 1.1.1.86). Catalysed by ketol-acid reductoisomerase: QR90_09655.
9) (R)-2,3-Dihydroxy-3-methylpentanoate <=> (S)-3-Methyl-2-oxopentanoic acid. (R)-2,3-Dihydroxy-3-methylpentanoate <=> (S)-3-Methyl-2-oxopentanoic acid + H2O (R05070, EC 4.2.1.9). Catalysed by dihydroxy-acid dehydratase: QR90_02690.
10) (S)-3-Methyl-2-oxopentanoic acid <=> L-Isoleucine. L-Isoleucine + 2-Oxoglutarate <=> (S)-3-Methyl-2-oxopentanoic acid + L-Glutamate (R02199, EC 2.6.1.42). Catalysed by branched-chain amino acid aminotransferase: QR90_10210.

Histidine biosynthesis, PRPP => histidine (module M00026, partly present):
1) 5-Phospho-alpha-D-ribose 1-diphosphate <=> 1-(5-Phospho-D-ribosyl)-ATP. 1-(5-Phospho-D-ribosyl)-ATP + Diphosphate <=> ATP + 5-Phospho-alpha-D-ribose 1-diphosphate (R01071, EC 2.4.2.17). Catalysed by ATP phosphoribosyltransferase: QR90_04645; ATP phosphoribosyltransferase regulatory subunit: QR90_04640.
2) 1-(5-Phospho-D-ribosyl)-ATP <=> Phosphoribosyl-AMP. 1-(5-Phospho-D-ribosyl)-ATP + H2O <=> Phosphoribosyl-AMP + Diphosphate (R04035, EC 3.6.1.31). Catalysed by phosphoribosyl-AMP cyclohydrolase / phosphoribosyl-ATP pyrophosphohydrolase: QR90_01235.
3) Phosphoribosyl-AMP <=> 5-(5-Phospho-D-ribosylaminoformimino)-1-(5-phosphoribosyl)-imidazole-4-carboxamide. Phosphoribosyl-AMP + H2O <=> 5-(5-Phospho-D-ribosylaminoformimino)-1-(5-phosphoribosyl)-imidazole-4-carboxamide (R04037, EC 3.5.4.19). Catalysed by phosphoribosyl-AMP cyclohydrolase / phosphoribosyl-ATP pyrophosphohydrolase: QR90_01235.
4) 5-(5-Phospho-D-ribosylaminoformimino)-1-(5-phosphoribosyl)-imidazole-4-carboxamide <=> N-(5'-Phospho-D-1'-ribulosylformimino)-5-amino-1-(5''-phospho-D-ribosyl)-4-imidazolecarboxamide (R04640, EC 5.3.1.16). Catalysed by phosphoribosyl isomerase A: QR90_08120.
5) N-(5'-Phospho-D-1'-ribulosylformimino)-5-amino-1-(5''-phospho-D-ribosyl)-4-imidazolecarboxamide <=> D-erythro-1-(Imidazol-4-yl)glycerol 3-phosphate. N-(5'-Phospho-D-1'-ribulosylformimino)-5-amino-1-(5''-phospho-D-ribosyl)-4-imidazolecarboxamide + L-Glutamine <=> D-erythro-1-(Imidazol-4-yl)glycerol 3-phosphate + 1-(5'-Phosphoribosyl)-5-amino-4-imidazolecarboxamide + L-Glutamate (R04558, EC 4.3.2.10). Catalysed by imidazole glycerol-phosphate synthase subunit HisF: QR90_01240; imidazole glycerol-phosphate synthase subunit HisH: QR90_10215.
6) D-erythro-1-(Imidazol-4-yl)glycerol 3-phosphate <=> 3-(Imidazol-4-yl)-2-oxopropyl phosphate. D-erythro-1-(Imidazol-4-yl)glycerol 3-phosphate <=> 3-(Imidazol-4-yl)-2-oxopropyl phosphate + H2O (R03457, EC 4.2.1.19). Catalysed by imidazoleglycerol-phosphate dehydratase: QR90_10220.
7) 3-(Imidazol-4-yl)-2-oxopropyl phosphate <=> L-Histidinol phosphate. L-Histidinol phosphate + 2-Oxoglutarate <=> 3-(Imidazol-4-yl)-2-oxopropyl phosphate + L-Glutamate (R03243, EC 2.6.1.9). Catalysed by histidinol-phosphate aminotransferase: QR90_04805.
8) L-Histidinol phosphate <=> L-Histidinol. Reaction R03013. No gene is listed for this step.
9) L-Histidinol <=> L-Histidinal. L-Histidinol + NAD+ <=> L-Histidinal + NADH + H+ (R03012, EC 1.1.1.23). Catalysed by histidinol dehydrogenase: QR90_01295.
10) L-Histidinal <=> L-Histidine. L-Histidinal + H2O + NAD+ <=> L-Histidine + NADH + H+ (R01163, EC 1.1.1.23). Catalysed by histidinol dehydrogenase: QR90_01295.

Shikimate pathway, phosphoenolpyruvate + erythrose-4P => chorismate (module M00022, partly present):
1) Phosphoenolpyruvate + D-Erythrose 4-phosphate <=> 2-Dehydro-3-deoxy-D-arabino-heptonate 7-phosphate. Phosphoenolpyruvate + D-Erythrose 4-phosphate + H2O <=> 2-Dehydro-3-deoxy-D-arabino-heptonate 7-phosphate + Orthophosphate (R01826, EC 2.5.1.54). Catalysed by 3-deoxy-7-phosphoheptulonate synthase: QR90_03485; 3-deoxy-7-phosphoheptulonate synthase / chorismate mutase: QR90_09380.
2) 2-Dehydro-3-deoxy-D-arabino-heptonate 7-phosphate <=> 3-Dehydroquinate. 2-Dehydro-3-deoxy-D-arabino-heptonate 7-phosphate <=> 3-Dehydroquinate + Orthophosphate (R03083, EC 4.2.3.4). Catalysed by 3-dehydroquinate synthase: aroB (QR90_00165), aroB (QR90_05325).
3) 3-Dehydroquinate <=> 3-Dehydroshikimate. 3-Dehydroquinate <=> 3-Dehydroshikimate + H2O (R03084, EC 4.2.1.10). Catalysed by 3-dehydroquinate dehydratase II: QR90_05310.
4) 3-Dehydroshikimate <=> Shikimate. Reaction R02413. No gene is listed for this step.
5) Shikimate <=> Shikimate 3-phosphate. ATP + Shikimate <=> ADP + Shikimate 3-phosphate (R02412, EC 2.7.1.71). Catalysed by shikimate kinase: QR90_05330.
6) Shikimate 3-phosphate <=> 5-O-(1-Carboxyvinyl)-3-phosphoshikimate. Phosphoenolpyruvate + Shikimate 3-phosphate <=> Orthophosphate + 5-O-(1-Carboxyvinyl)-3-phosphoshikimate (R03460, EC 2.5.1.19). Catalysed by 3-phosphoshikimate 1-carboxyvinyltransferase: QR90_10110.
7) 5-O-(1-Carboxyvinyl)-3-phosphoshikimate <=> Chorismate. 5-O-(1-Carboxyvinyl)-3-phosphoshikimate <=> Chorismate + Orthophosphate (R01714, EC 4.2.3.5). Catalysed by chorismate synthase: QR90_05335.

Siroheme biosynthesis, glutamyl-tRNA => siroheme (module M00846, partly present):
1) L-Glutamyl-tRNA(Glu) <=> (S)-4-Amino-5-oxopentanoate. L-Glutamyl-tRNA(Glu) + NADPH + H+ <=> (S)-4-Amino-5-oxopentanoate + tRNA(Glu) + NADP+ (R04109, EC 1.2.1.70). Catalysed by glutamyl-tRNA reductase: QR90_11135.
2) (S)-4-Amino-5-oxopentanoate <=> 5-Aminolevulinate. 5-Aminolevulinate <=> (S)-4-Amino-5-oxopentanoate (R02272, EC 5.4.3.8). Catalysed by glutamate-1-semialdehyde 2,1-aminomutase: QR90_02065.
3) 5-Aminolevulinate <=> Porphobilinogen. Reaction R00036. No gene is listed for this step.
4) Porphobilinogen <=> Hydroxymethylbilane. 4 Porphobilinogen + H2O <=> Hydroxymethylbilane + 4 Ammonia (R00084, EC 2.5.1.61). Catalysed by hydroxymethylbilane synthase: QR90_04405.
5) Hydroxymethylbilane <=> Uroporphyrinogen III. Hydroxymethylbilane <=> Uroporphyrinogen III + H2O (R03165, EC 4.2.1.75). Catalysed by uroporphyrinogen III methyltransferase / synthase: QR90_10615.
6) Uroporphyrinogen III <=> Precorrin 2. 2 S-Adenosyl-L-methionine + Uroporphyrinogen III <=> 2 S-Adenosyl-L-homocysteine + Precorrin 2 (R03194, EC 2.1.1.107). Catalysed by uroporphyrinogen III methyltransferase / synthase: QR90_10615.
7) Precorrin 2 <=> Sirohydrochlorin. Precorrin 2 + NAD+ <=> Sirohydrochlorin + NADH + H+ (R03947, EC 1.3.1.76). Catalysed by precorrin-2 dehydrogenase: QR90_11140.
8) Sirohydrochlorin <=> Siroheme. Reaction R02864. No gene is listed for this step.

Trehalose biosynthesis, D-glucose-1P => trehalose (module M00565, partly present):
1) D-Glucose 1-phosphate <=> ADP-glucose. ATP + D-Glucose 1-phosphate <=> Diphosphate + ADP-glucose (R00948, EC 2.7.7.27). Catalysed by glucose-1-phosphate adenylyltransferase: glgC (QR90_03815).
2) ADP-glucose <=> Amylose. ADP-glucose + Amylose <=> ADP + Amylose (R02421, EC 2.4.1.21). Catalysed by starch synthase: QR90_09455.
3) Amylose <=> Starch. Reaction R02110. No gene is listed for this step.
4) Starch <=> Maltodextrin. Starch + n H2O <=> (n+1) Maltodextrin (R11261, EC 3.2.1.68). Catalysed by isoamylase: QR90_05290.
5) Maltodextrin <=> 1-alpha-D-[(1->4)-alpha-D-Glucosyl](n-1)-alpha-D-glucopyranoside (R01824, EC 5.4.99.15). Catalysed by (1->4)-alpha-D-glucan 1-alpha-D-glucosylmutase: QR90_05280.
6) 1-alpha-D-[(1->4)-alpha-D-Glucosyl](n-1)-alpha-D-glucopyranoside <=> alpha,alpha-Trehalose. 1-alpha-D-[(1->4)-alpha-D-Glucosyl](n-1)-alpha-D-glucopyranoside + H2O <=> alpha,alpha-Trehalose + Maltodextrin (R11256, EC 3.2.1.141). Catalysed by maltooligosyltrehalose trehalohydrolase: QR90_05285.

Ornithine-ammonia cycle (module M00978, partly present):
1) Ammonia <=> L-Glutamine. ATP + L-Glutamate + Ammonia <=> ADP + Orthophosphate + L-Glutamine (R00253, EC 6.3.1.2). Catalysed by glutamine synthetase: QR90_04585, QR90_04595.
2) L-Glutamine <=> Carbamoyl phosphate. 2 ATP + L-Glutamine + HCO3- + H2O <=> 2 ADP + Orthophosphate + L-Glutamate + Carbamoyl phosphate (R00575, EC 6.3.5.5). Catalysed by carbamoyl-phosphate synthase large subunit: carB (QR90_13440); carbamoyl-phosphate synthase small subunit: QR90_03010.
3) Carbamoyl phosphate <=> L-Citrulline. Carbamoyl phosphate + L-Ornithine <=> Orthophosphate + L-Citrulline (R01398, EC 2.1.3.3). Catalysed by ornithine carbamoyltransferase: QR90_14075.
4) L-Citrulline <=> N-(L-Arginino)succinate. ATP + L-Citrulline + L-Aspartate <=> AMP + Diphosphate + N-(L-Arginino)succinate (R01954, EC 6.3.4.5). Catalysed by argininosuccinate synthase: QR90_15685.
5) N-(L-Arginino)succinate <=> L-Arginine. N-(L-Arginino)succinate <=> Fumarate + L-Arginine (R01086, EC 4.3.2.1). Catalysed by argininosuccinate lyase: QR90_09795, QR90_15675.
6) L-Arginine <=> CO2 + Ammonia. Reaction R13308. No gene is listed for this step.

Pantothenate biosynthesis, valine/L-aspartate => pantothenate (module M00119, partly present):
1) L-Valine <=> 3-Methyl-2-oxobutanoic acid. Reaction R01214 (QR90_10210), as in step 5 of module M00019.
2) 3-Methyl-2-oxobutanoic acid <=> 2-Dehydropantoate. 5,10-Methylenetetrahydrofolate + 3-Methyl-2-oxobutanoic acid + H2O <=> Tetrahydrofolate + 2-Dehydropantoate (R01226, EC 2.1.2.11). Catalysed by 3-methyl-2-oxobutanoate hydroxymethyltransferase: QR90_02485.
3) 2-Dehydropantoate <=> (R)-Pantoate. (R)-Pantoate + NADP+ <=> 2-Dehydropantoate + NADPH + H+ (R02472, EC 1.1.1.169). Catalysed by 2-dehydropantoate 2-reductase: QR90_16035.
4) New starting compound: L-Aspartate <=> beta-Alanine. Reaction R00489. No gene is listed for this step.
5) (R)-Pantoate + beta-Alanine <=> Pantothenate. ATP + (R)-Pantoate + beta-Alanine <=> AMP + Diphosphate + Pantothenate (R02473, EC 6.3.2.1). Catalysed by pantoate--beta-alanine ligase: QR90_06190.

Leucine biosynthesis, 2-oxoisovalerate => 2-oxoisocaproate (module M00432, partly present):
1) 3-Methyl-2-oxobutanoic acid + Acetyl-CoA <=> alpha-Isopropylmalate. alpha-Isopropylmalate + CoA <=> Acetyl-CoA + 3-Methyl-2-oxobutanoic acid + H2O (R01213, EC 2.3.3.13). Catalysed by 2-isopropylmalate synthase: QR90_05985.
2) alpha-Isopropylmalate <=> (2R,3S)-3-Isopropylmalate. alpha-Isopropylmalate <=> 2-Isopropylmaleate + H2O (R03968, EC 4.2.1.33). Catalysed by 3-isopropylmalate/(R)-2-methylmalate dehydratase large subunit: QR90_07600. Then: (2R,3S)-3-Isopropylmalate <=> 2-Isopropylmaleate + H2O (R04001, EC 4.2.1.33). Catalysed by 3-isopropylmalate/(R)-2-methylmalate dehydratase large subunit: QR90_07600.
3) (2R,3S)-3-Isopropylmalate => 4-Methyl-2-oxopentanoate. (2R,3S)-3-Isopropylmalate + NAD+ <=> (2S)-2-Isopropyl-3-oxosuccinate + NADH + H+ (R04426, EC 1.1.1.85). Catalysed by 3-isopropylmalate dehydrogenase: QR90_05160. Then: 4-Methyl-2-oxopentanoate + CO2 <=> (2S)-2-Isopropyl-3-oxosuccinate (R01652). Non-enzymatic.

Zeaxanthin biosynthesis, lycopene => beta-carotene => zeaxanthin (module M01045, partly present):
1) Lycopene <=> gamma-Carotene (R05341, EC 5.5.1.19). Catalysed by lycopene beta-cyclase: QR90_14380.
2) gamma-Carotene <=> beta-Carotene (R03824, EC 5.5.1.19). Catalysed by lycopene beta-cyclase: QR90_14380.
3) beta-Carotene <=> beta-Cryptoxanthin. Reaction R07558. No gene is listed for this step.
4) beta-Cryptoxanthin <=> Zeaxanthin. Reaction R07559. No gene is listed for this step.

Further reactions:
  3-Oxo-OPC8-CoA <=> OPC6-CoA. OPC6-CoA + Acetyl-CoA <=> CoA + 3-Oxo-OPC8-CoA (R07891, EC 2.3.1.16). Catalysed by acetyl-CoA acyltransferase: QR90_05190.
  3-Oxo-OPC6-CoA <=> OPC4-CoA. OPC4-CoA + Acetyl-CoA <=> CoA + 3-Oxo-OPC6-CoA (R07895, EC 2.3.1.16). Catalysed by acetyl-CoA acyltransferase: QR90_05190.
  3-Oxo-OPC4-CoA <=> (+)-7-Isojasmonic acid CoA. (+)-7-Isojasmonic acid CoA + Acetyl-CoA <=> CoA + 3-Oxo-OPC4-CoA (R07899, EC 2.3.1.16). Catalysed by acetyl-CoA acyltransferase: QR90_05190.
  Acetyl-CoA <=> Acetoacetyl-CoA. 2 Acetyl-CoA <=> CoA + Acetoacetyl-CoA (R00238, EC 2.3.1.16, 2.3.1.9). Catalysed by acetyl-CoA C-acetyltransferase: QR90_00955, QR90_09290, QR90_09730; acetyl-CoA acyltransferase: QR90_05190.
  trans-Anhydromevalonate 5-phosphate <=> Isopentenyl phosphate. trans-Anhydromevalonate 5-phosphate <=> Isopentenyl phosphate + CO2 (R12895, EC 4.1.1.126). Catalysed by flavin prenyltransferase: QR90_09760.
  (1R,6R)-6-Hydroxy-2-succinylcyclohexa-2,4-diene-1-carboxylate <=> 2-Succinylbenzoate. 2-Succinylbenzoate + H2O <=> (1R,6R)-6-Hydroxy-2-succinylcyclohexa-2,4-diene-1-carboxylate (R04031, EC 4.2.1.113). Catalysed by o-succinylbenzoate synthase: QR90_02555, QR90_04935.
  1,4-Dihydroxy-2-naphthoyl-CoA <=> 1,4-Dihydroxy-2-naphthoate. 1,4-Dihydroxy-2-naphthoyl-CoA + H2O <=> 1,4-Dihydroxy-2-naphthoate + CoA (R07262, EC 3.1.2.28). Catalysed by 1,4-dihydroxy-2-naphthoyl-CoA hydrolase: QR90_04415, QR90_06080.
  L-Glutamate <=> L-Glutamyl-tRNA(Glu). tRNA(Glu) + L-Glutamate + ATP <=> L-Glutamyl-tRNA(Glu) + Diphosphate + AMP (R05578, EC 6.1.1.17). Catalysed by glutamyl-tRNA synthetase: QR90_05405.
  Glycolate + Oxygen <=> Glyoxylate + Hydrogen peroxide (R00475, EC 1.1.3.15). Catalysed by glycolate dehydrogenase FAD-linked subunit: QR90_04680; glycolate dehydrogenase iron-sulfur subunit: QR90_04675.
  Glyoxylate + L-Glutamate <=> 2-Oxoglutarate + Glycine. Glycine + 2-Oxoglutarate <=> Glyoxylate + L-Glutamate (R00372, EC 2.6.1.44, 2.6.1.-). Catalysed by alanine-glyoxylate transaminase / serine-glyoxylate transaminase / serine-pyruvate transaminase: QR90_07995; 2-aminoadipate transaminase: QR90_13005.
  Glycine <=> L-Serine. 5,10-Methylenetetrahydrofolate + Glycine + H2O <=> Tetrahydrofolate + L-Serine (R00945, EC 2.1.2.1). Catalysed by glycine hydroxymethyltransferase: glyA (QR90_09595).
  L-Serine + Glyoxylate <=> Hydroxypyruvate + Glycine (R00588, EC 2.6.1.45). Catalysed by alanine-glyoxylate transaminase / serine-glyoxylate transaminase / serine-pyruvate transaminase: QR90_07995.
  Glycine <=> Ammonia. Glycine + Tetrahydrofolate + NAD+ <=> 5,10-Methylenetetrahydrofolate + Ammonia + CO2 + NADH + H+ (R01221, EC 1.4.1.27). Catalysed by glycine cleavage system P protein (glycine dehydrogenase): QR90_14940; dihydrolipoyl dehydrogenase: QR90_02940, QR90_13775; glycine cleavage system T protein (aminomethyltransferase): QR90_14930; glycine cleavage system H protein: QR90_14935.
  Riboflavin <=> FMN. ATP + Riboflavin <=> ADP + FMN (R00549, EC 2.7.1.26). Catalysed by riboflavin kinase / FMN adenylyltransferase: QR90_09340.
  FMN <=> FAD. ATP + FMN <=> Diphosphate + FAD (R00161, EC 2.7.7.2). Catalysed by riboflavin kinase / FMN adenylyltransferase: QR90_09340.
  Demethylmenaquinol <=> Menaquinol. Demethylmenaquinol + S-Adenosyl-L-methionine <=> Menaquinol + S-Adenosyl-L-homocysteine (R09736, EC 2.1.1.163). Catalysed by demethylmenaquinone methyltransferase / 2-methoxy-6-polyprenyl-1,4-benzoquinol methylase: QR90_16380.
  4-Hydroxybenzoate + all-trans-Polyprenyl diphosphate <=> 4-Hydroxy-3-polyprenylbenzoate. all-trans-Polyprenyl diphosphate + 4-Hydroxybenzoate <=> 4-Hydroxy-3-polyprenylbenzoate + Diphosphate (R05000, EC 2.5.1.39). Catalysed by 4-hydroxybenzoate polyprenyltransferase: QR90_00110.
  4-Hydroxy-3-polyprenylbenzoate <=> 2-Polyprenylphenol. 2-Polyprenylphenol + CO2 <=> 4-Hydroxy-3-polyprenylbenzoate (R04985, EC 4.1.1.98). Catalysed by 4-hydroxy-3-polyprenylbenzoate decarboxylase: QR90_03050; flavin prenyltransferase: QR90_09760.
  2-Methoxy-6-all-trans-polyprenyl-1,4-benzoquinol <=> 5-Methoxy-2-methyl-3-(all-trans-polyprenyl)benzene-1,4-diol. S-Adenosyl-L-methionine + 2-Methoxy-6-all-trans-polyprenyl-1,4-benzoquinol <=> S-Adenosyl-L-homocysteine + 5-Methoxy-2-methyl-3-(all-trans-polyprenyl)benzene-1,4-diol (R09737, EC 2.1.1.201). Catalysed by demethylmenaquinone methyltransferase / 2-methoxy-6-polyprenyl-1,4-benzoquinol methylase: QR90_16380.
  D-Fructose 6-phosphate <=> D-Mannose 6-phosphate. D-Mannose 6-phosphate <=> D-Fructose 6-phosphate (R00772, EC 5.3.1.8). Catalysed by mannose-6-phosphate isomerase: QR90_13780.
  D-Mannose 1-phosphate <=> GDP-mannose. GTP + D-Mannose 1-phosphate <=> Diphosphate + GDP-mannose (R00885, EC 2.7.7.13). Catalysed by mannose-1-phosphate guanylyltransferase: QR90_13370.
  Anthraniloyl-CoA <=> 2-Methylquinolin-4-ol. Anthraniloyl-CoA + 2 Malonyl-CoA <=> 2-Methylquinolin-4-ol + 3 CO2 + 3 CoA (R12049, EC 2.3.1.-). Catalysed by acyl carrier protein: QR90_13960.
  Indoleglycerol phosphate <=> Indole. Indoleglycerol phosphate <=> Indole + D-Glyceraldehyde 3-phosphate (R02340, EC 4.2.1.20). Catalysed by tryptophan synthase alpha chain: QR90_11695; tryptophan synthase beta chain: QR90_11700.
  L-Methionine <=> S-Adenosyl-L-methionine. Orthophosphate + Diphosphate + S-Adenosyl-L-methionine <=> ATP + L-Methionine + H2O (R00177, EC 2.5.1.6). Catalysed by S-adenosylmethionine synthetase: QR90_14310.
  meso-2,6-Diaminoheptanedioate <=> L-Lysine. meso-2,6-Diaminoheptanedioate <=> L-Lysine + CO2 (R00451, EC 4.1.1.20). Catalysed by diaminopimelate decarboxylase: QR90_09325.
  Chorismate <=> Prephenate (R01715, EC 5.4.99.5). Catalysed by 3-deoxy-7-phosphoheptulonate synthase / chorismate mutase: QR90_09380.
  Prephenate <=> Phenylpyruvate. Prephenate <=> Phenylpyruvate + H2O + CO2 (R01373, EC 4.2.1.51). Catalysed by prephenate dehydratase: QR90_07625.
  Phenylpyruvate <=> L-Phenylalanine. L-Phenylalanine + 2-Oxoglutarate <=> Phenylpyruvate + L-Glutamate (R00694, EC 2.6.1.1, 2.6.1.9). Catalysed by aspartate aminotransferase: QR90_04145; histidinol-phosphate aminotransferase: QR90_04805.
  Siroheme <=> 12,18-Didecarboxysiroheme. Siroheme <=> 12,18-Didecarboxysiroheme + 2 CO2 (R12000, EC 4.1.1.111). Catalysed by siroheme decarboxylase: QR90_06060.
  L-Ornithine <=> D-Ornithine (R00672, EC 5.1.1.12). Catalysed by ornithine racemase: QR90_07190.
  L-Arogenate <=> L-Phenylalanine. L-Arogenate <=> L-Phenylalanine + H2O + CO2 (R00691, EC 4.2.1.51). Catalysed by prephenate dehydratase: QR90_07625.
  O-Acetyl-L-serine + Hydrogen sulfide <=> L-Cysteine. O-Acetyl-L-serine + Hydrogen sulfide <=> L-Cysteine + Acetate (R00897, EC 2.5.1.47). Catalysed by cysteine synthase: QR90_16190.
  trans,trans-Farnesyl diphosphate <=> all-trans-Octaprenyl diphosphate. trans,trans-Farnesyl diphosphate + 5 Isopentenyl diphosphate <=> all-trans-Octaprenyl diphosphate + 5 Diphosphate (R09248, EC 2.5.1.90). Catalysed by octaprenyl-diphosphate synthase: QR90_10910.
  Acyl-carrier protein + Malonyl-CoA <=> Malonyl-[acyl-carrier protein]. Malonyl-CoA + Acyl-carrier protein <=> CoA + Malonyl-[acyl-carrier protein] (R01626, EC 2.3.1.39). Catalysed by [acyl-carrier-protein] S-malonyltransferase: QR90_13940.
  Acetyl-CoA <=> Malonyl-CoA. ATP + Acetyl-CoA + HCO3- <=> ADP + Orthophosphate + Malonyl-CoA (R00742, EC 6.4.1.2). Catalysed by acetyl-CoA carboxylase, biotin carboxylase subunit: QR90_13755; acetyl-CoA carboxylase carboxyl transferase subunit alpha: QR90_11395; acetyl-CoA carboxylase carboxyl transferase subunit beta: QR90_11400.
  Acetaldehyde <=> Acetate. Acetaldehyde + NAD+ + H2O <=> Acetate + NADH + H+ (R00710, EC 1.2.1.3). Catalysed by aldehyde dehydrogenase (NAD+): QR90_04100.
  Acetate <=> Acetyl-CoA. ATP + Acetate + CoA <=> AMP + Diphosphate + Acetyl-CoA (R00235, EC 6.2.1.1). Catalysed by acetyl-CoA synthetase: QR90_00990.
  Propanoyl-CoA + Acetyl-CoA <=> 2-Methylacetoacetyl-CoA. Propanoyl-CoA + Acetyl-CoA <=> CoA + 2-Methylacetoacetyl-CoA (R00927, EC 2.3.1.16). Catalysed by acetyl-CoA acyltransferase: QR90_05190.
  cis-beta-D-Glucosyl-2-hydroxycinnamate <=> cis-2-Hydroxycinnamate. cis-beta-D-Glucosyl-2-hydroxycinnamate + H2O <=> cis-2-Hydroxycinnamate + D-Glucose (R04998, EC 3.2.1.21). Catalysed by beta-glucosidase: QR90_07865.
  Malonyl-CoA <=> Dodecanoyl-[acyl-carrier protein]. Malonyl-CoA + Acetyl-CoA <=> Dodecanoyl-[acyl-carrier protein] (R11671). Catalysed by 3-oxoacyl-[acyl-carrier protein] reductase: QR90_12335, QR90_13955, QR90_15915, QR90_16030; enoyl-[acyl-carrier protein] reductase I: QR90_14665; [acyl-carrier-protein] S-malonyltransferase: QR90_13940.
  L-Aspartate <=> Oxaloacetate. L-Aspartate + 2-Oxoglutarate <=> Oxaloacetate + L-Glutamate (R00355, EC 2.6.1.1). Catalysed by aspartate aminotransferase: QR90_04145.
  Oxaloacetate <=> Phosphoenolpyruvate. ATP + Oxaloacetate <=> ADP + Phosphoenolpyruvate + CO2 (R00341, EC 4.1.1.49). Catalysed by phosphoenolpyruvate carboxykinase (ATP): QR90_07125.
  Pyruvate <=> Phosphoenolpyruvate. ATP + Pyruvate + H2O <=> AMP + Phosphoenolpyruvate + Orthophosphate (R00199, EC 2.7.9.2). Catalysed by pyruvate, water dikinase: QR90_12535.
  Pyruvate <=> Phosphoenolpyruvate. ATP + Pyruvate <=> ADP + Phosphoenolpyruvate (R00200, EC 2.7.1.40). Catalysed by pyruvate kinase: QR90_00020.
  Pyruvate <=> Acetyl-CoA. Pyruvate + CoA + NAD+ <=> Acetyl-CoA + CO2 + NADH + H+ (R00209, EC 1.2.1.104). Catalysed by pyruvate dehydrogenase E1 component subunit alpha: QR90_13450; pyruvate dehydrogenase E1 component subunit beta: QR90_13445; pyruvate dehydrogenase E1 component: QR90_14535; dihydrolipoyl dehydrogenase: QR90_02940, QR90_13775; pyruvate dehydrogenase E2 component (dihydrolipoyllysine-residue acetyltransferase): QR90_14530.
